Reactions with no subsystem in Homo sapiens (part 3 of 5)
Subsystem of ecModel_batch (SysBioChalmers/EnzymeConstrained_humanModels), a genome-scale metabolic model of Homo sapiens. It holds 1927 reactions and 1927 genes.

779. draw_prot_P50570
   98.0637 prot_pool -> prot_P50570  (extracellular)
   Genes: DNM2

780. draw_prot_P50613
   39.0381 prot_pool -> prot_P50613  (extracellular)
   Genes: CDK7

781. draw_prot_P50747
   80.7593 prot_pool -> prot_P50747  (extracellular)
   Genes: HLCS

782. draw_prot_P50750
   42.7771 prot_pool -> prot_P50750  (extracellular)
   Genes: CDK9

783. draw_prot_P50897
   34.1932 prot_pool -> prot_P50897  (extracellular)
   Genes: PPT1

784. draw_prot_P51003
   82.8418 prot_pool -> prot_P51003  (extracellular)
   Genes: PAPOLA

785. draw_prot_P51161
   14.371 prot_pool -> prot_P51161  (extracellular)
   Genes: FABP6

786. draw_prot_P51178
   85.6643 prot_pool -> prot_P51178  (extracellular)
   Genes: PLCD1

787. draw_prot_P51452
   20.4781 prot_pool -> prot_P51452  (extracellular)
   Genes: DUSP3

788. draw_prot_P51553
   42.7939 prot_pool -> prot_P51553  (extracellular)
   Genes: IDH3G

789. draw_prot_P51570
   42.272 prot_pool -> prot_P51570  (extracellular)
   Genes: GALK1

790. draw_prot_P51617
   76.5364 prot_pool -> prot_P51617  (extracellular)
   Genes: IRAK1

791. draw_prot_P51648
   54.8472 prot_pool -> prot_P51648  (extracellular)
   Genes: ALDH3A2

792. draw_prot_P51659
   79.6855 prot_pool -> prot_P51659  (extracellular)
   Genes: HSD17B4

793. draw_prot_P51687
   60.2825 prot_pool -> prot_P51687  (extracellular)
   Genes: SUOX

794. draw_prot_P51688
   56.6949 prot_pool -> prot_P51688  (extracellular)
   Genes: SGSH

795. draw_prot_P51689
   64.8593 prot_pool -> prot_P51689  (extracellular)
   Genes: ARSD

796. draw_prot_P51690
   65.6684 prot_pool -> prot_P51690  (extracellular)
   Genes: ARSL

797. draw_prot_P51812
   83.7352 prot_pool -> prot_P51812  (extracellular)
   Genes: RPS6KA3

798. draw_prot_P51817
   40.8955 prot_pool -> prot_P51817  (extracellular)
   Genes: PRKX

799. draw_prot_P51857
   37.3765 prot_pool -> prot_P51857  (extracellular)
   Genes: AKR1D1

800. draw_prot_P51955
   51.763 prot_pool -> prot_P51955  (extracellular)
   Genes: NEK2

801. draw_prot_P51956
   57.7041 prot_pool -> prot_P51956  (extracellular)
   Genes: NEK3

802. draw_prot_P51957
   94.5964 prot_pool -> prot_P51957  (extracellular)
   Genes: NEK4

803. draw_prot_P51970
   20.1048 prot_pool -> prot_P51970  (extracellular)
   Genes: NDUFA8

804. draw_prot_P52209
   53.1395 prot_pool -> prot_P52209  (extracellular)
   Genes: PGD

805. draw_prot_P52429
   63.9265 prot_pool -> prot_P52429  (extracellular)
   Genes: DGKE

806. draw_prot_P52434
   17.1431 prot_pool -> prot_P52434  (extracellular)
   Genes: POLR2H

807. draw_prot_P52435
   13.2931 prot_pool -> prot_P52435  (extracellular)
   Genes: POLR2J

808. draw_prot_P52564
   37.4921 prot_pool -> prot_P52564  (extracellular)
   Genes: MAP2K6

809. draw_prot_P52788
   41.2678 prot_pool -> prot_P52788  (extracellular)
   Genes: SMS

810. draw_prot_P52789
   102.379 prot_pool -> prot_P52789  (extracellular)
   Genes: HK2

811. draw_prot_P52824
   101.154 prot_pool -> prot_P52824  (extracellular)
   Genes: DGKQ

812. draw_prot_P52848
   100.867 prot_pool -> prot_P52848  (extracellular)
   Genes: NDST1

813. draw_prot_P52849
   100.874 prot_pool -> prot_P52849  (extracellular)
   Genes: NDST2

814. draw_prot_P52895
   36.7349 prot_pool -> prot_P52895  (extracellular)
   Genes: AKR1C2

815. draw_prot_P52948
   197.577 prot_pool -> prot_P52948  (extracellular)
   Genes: NUP98

816. draw_prot_P53004
   33.4281 prot_pool -> prot_P53004  (extracellular)
   Genes: BLVRA

817. draw_prot_P53041
   56.878 prot_pool -> prot_P53041  (extracellular)
   Genes: PPP5C

818. draw_prot_P53350
   68.2542 prot_pool -> prot_P53350  (extracellular)
   Genes: PLK1

819. draw_prot_P53355
   160.045 prot_pool -> prot_P53355  (extracellular)
   Genes: DAPK1

820. draw_prot_P53396
   120.838 prot_pool -> prot_P53396  (extracellular)
   Genes: ACLY

821. draw_prot_P53597
   36.2494 prot_pool -> prot_P53597  (extracellular)
   Genes: SUCLG1

822. draw_prot_P53602
   43.4043 prot_pool -> prot_P53602  (extracellular)
   Genes: MVD

823. draw_prot_P53634
   51.8532 prot_pool -> prot_P53634  (extracellular)
   Genes: CTSC

824. draw_prot_P53667
   72.5845 prot_pool -> prot_P53667  (extracellular)
   Genes: LIMK1

825. draw_prot_P53671
   72.2314 prot_pool -> prot_P53671  (extracellular)
   Genes: LIMK2

826. draw_prot_P53701
   30.6014 prot_pool -> prot_P53701  (extracellular)
   Genes: HCCS

827. draw_prot_P53778
   41.9398 prot_pool -> prot_P53778  (extracellular)
   Genes: MAPK12

828. draw_prot_P53803
   7.00414 prot_pool -> prot_P53803  (extracellular)
   Genes: POLR2K

829. draw_prot_P53816
   17.9365 prot_pool -> prot_P53816  (extracellular)
   Genes: PLAAT3

830. draw_prot_P54098
   139.561 prot_pool -> prot_P54098  (extracellular)
   Genes: POLG

831. draw_prot_P54136
   75.3782 prot_pool -> prot_P54136  (extracellular)
   Genes: RARS1

832. draw_prot_P54317
   51.946 prot_pool -> prot_P54317  (extracellular)
   Genes: PNLIPRP2

833. draw_prot_P54577
   59.1428 prot_pool -> prot_P54577  (extracellular)
   Genes: YARS1

834. draw_prot_P54709
   31.5122 prot_pool -> prot_P54709  (extracellular)
   Genes: ATP1B3

835. draw_prot_P54710
   7.28325 prot_pool -> prot_P54710  (extracellular)
   Genes: FXYD2

836. draw_prot_P54753
   110.329 prot_pool -> prot_P54753  (extracellular)
   Genes: EPHB3

837. draw_prot_P54760
   108.269 prot_pool -> prot_P54760  (extracellular)
   Genes: EPHB4

838. draw_prot_P54802
   82.2651 prot_pool -> prot_P54802  (extracellular)
   Genes: NAGLU

839. draw_prot_P54819
   26.4776 prot_pool -> prot_P54819  (extracellular)
   Genes: AK2

840. draw_prot_P54868
   56.6349 prot_pool -> prot_P54868  (extracellular)
   Genes: HMGCS2

841. draw_prot_P54886
   87.3016 prot_pool -> prot_P54886  (extracellular)
   Genes: ALDH18A1

842. draw_prot_P54922
   39.5063 prot_pool -> prot_P54922  (extracellular)
   Genes: ADPRH

843. draw_prot_P55058
   54.7391 prot_pool -> prot_P55058  (extracellular)
   Genes: PLTP

844. draw_prot_P55084
   51.2941 prot_pool -> prot_P55084  (extracellular)
   Genes: HADHB

845. draw_prot_P55263
   40.5449 prot_pool -> prot_P55263  (extracellular)
   Genes: ADK

846. draw_prot_P55786
   103.275 prot_pool -> prot_P55786  (extracellular)
   Genes: NPEPPS

847. draw_prot_P56134
   10.9177 prot_pool -> prot_P56134  (extracellular)
   Genes: ATP5MF

848. draw_prot_P56180
   64.3218 prot_pool -> prot_P56180  (extracellular)
   Genes: TPTE

849. draw_prot_P56181
   11.9404 prot_pool -> prot_P56181  (extracellular)
   Genes: NDUFV3

850. draw_prot_P56192
   101.115 prot_pool -> prot_P56192  (extracellular)
   Genes: MARS1

851. draw_prot_P56282
   59.5365 prot_pool -> prot_P56282  (extracellular)
   Genes: POLE2

852. draw_prot_P56378
   6.662 prot_pool -> prot_P56378  (extracellular)
   Genes: ATP5MJ

853. draw_prot_P56381
   5.77967 prot_pool -> prot_P56381  (extracellular)
   Genes: ATP5F1E

854. draw_prot_P56385
   7.93313 prot_pool -> prot_P56385  (extracellular)
   Genes: ATP5ME

855. draw_prot_P56556
   17.8706 prot_pool -> prot_P56556  (extracellular)
   Genes: NDUFA6

856. draw_prot_P56937
   38.2058 prot_pool -> prot_P56937  (extracellular)
   Genes: HSD17B7

857. draw_prot_P57054
   18.059 prot_pool -> prot_P57054  (extracellular)
   Genes: PIGP

858. draw_prot_P57078
   91.6102 prot_pool -> prot_P57078  (extracellular)
   Genes: RIPK4

859. draw_prot_P57740
   106.373 prot_pool -> prot_P57740  (extracellular)
   Genes: NUP107

860. draw_prot_P60174
   30.7906 prot_pool -> prot_P60174  (extracellular)
   Genes: TPI1

861. draw_prot_P60484
   47.1657 prot_pool -> prot_P60484  (extracellular)
   Genes: PTEN

862. draw_prot_P60510
   35.0796 prot_pool -> prot_P60510  (extracellular)
   Genes: PPP4C

863. draw_prot_P60891
   34.834 prot_pool -> prot_P60891  (extracellular)
   Genes: PRPS1

864. draw_prot_P61009
   20.3131 prot_pool -> prot_P61009  (extracellular)
   Genes: SPCS3

865. draw_prot_P61218
   14.478 prot_pool -> prot_P61218  (extracellular)
   Genes: POLR2F

866. draw_prot_P61421
   40.3286 prot_pool -> prot_P61421  (extracellular)
   Genes: ATP6V0D1

867. draw_prot_P61457
   11.9995 prot_pool -> prot_P61457  (extracellular)
   Genes: PCBD1

868. draw_prot_P61599
   20.3679 prot_pool -> prot_P61599  (extracellular)
   Genes: NAA20

869. draw_prot_P61803
   12.4966 prot_pool -> prot_P61803  (extracellular)
   Genes: DAD1

870. draw_prot_P62136
   37.5117 prot_pool -> prot_P62136  (extracellular)
   Genes: PPP1CA

871. draw_prot_P62140
   37.1865 prot_pool -> prot_P62140  (extracellular)
   Genes: PPP1CB

872. draw_prot_P62487
   19.2941 prot_pool -> prot_P62487  (extracellular)
   Genes: POLR2G

873. draw_prot_P62714
   35.5747 prot_pool -> prot_P62714  (extracellular)
   Genes: PPP2CB

874. draw_prot_P62875
   7.64504 prot_pool -> prot_P62875  (extracellular)
   Genes: POLR2L

875. draw_prot_P63098
   19.2997 prot_pool -> prot_P63098  (extracellular)
   Genes: PPP3R1

876. draw_prot_P63151
   51.6915 prot_pool -> prot_P63151  (extracellular)
   Genes: PPP2R2A

877. draw_prot_P67775
   35.5938 prot_pool -> prot_P67775  (extracellular)
   Genes: PPP2CA

878. draw_prot_P67812
   20.6251 prot_pool -> prot_P67812  (extracellular)
   Genes: SEC11A

879. draw_prot_P67870
   24.9422 prot_pool -> prot_P67870  (extracellular)
   Genes: CSNK2B

880. draw_prot_P68104
   50.1403 prot_pool -> prot_P68104  (extracellular)
   Genes: EEF1A1

881. draw_prot_P68400
   45.1432 prot_pool -> prot_P68400  (extracellular)
   Genes: CSNK2A1

882. draw_prot_P68402
   25.569 prot_pool -> prot_P68402  (extracellular)
   Genes: PAFAH1B2

883. draw_prot_P78329
   59.8531 prot_pool -> prot_P78329  (extracellular)
   Genes: CYP4F2

884. draw_prot_P78330
   25.0074 prot_pool -> prot_P78330  (extracellular)
   Genes: PSPH

885. draw_prot_P78356
   47.3774 prot_pool -> prot_P78356  (extracellular)
   Genes: PIP4K2B

886. draw_prot_P78362
   77.526 prot_pool -> prot_P78362  (extracellular)
   Genes: SRPK2

887. draw_prot_P78368
   47.4567 prot_pool -> prot_P78368  (extracellular)
   Genes: CSNK1G2

888. draw_prot_P78417
   27.5655 prot_pool -> prot_P78417  (extracellular)
   Genes: GSTO1

889. draw_prot_P78527
   469.085 prot_pool -> prot_P78527  (extracellular)
   Genes: PRKDC

890. draw_prot_P78540
   38.5776 prot_pool -> prot_P78540  (extracellular)
   Genes: ARG2

891. draw_prot_P80192
   121.894 prot_pool -> prot_P80192  (extracellular)
   Genes: MAP3K9

892. draw_prot_P80365
   44.1264 prot_pool -> prot_P80365  (extracellular)
   Genes: HSD11B2

893. draw_prot_P80404
   56.4385 prot_pool -> prot_P80404  (extracellular)
   Genes: ABAT

894. draw_prot_P83881
   12.4406 prot_pool -> prot_P83881  (extracellular)
   Genes: RPL36A

895. draw_prot_P83916
   21.4174 prot_pool -> prot_P83916  (extracellular)
   Genes: CBX1

896. draw_prot_P98160
   468.827 prot_pool -> prot_P98160  (extracellular)
   Genes: HSPG2

897. draw_prot_P98194
   100.576 prot_pool -> prot_P98194  (extracellular)
   Genes: ATP2C1

898. draw_prot_P98196
   129.754 prot_pool -> prot_P98196  (extracellular)
   Genes: ATP11A

899. draw_prot_Q00526
   35.0454 prot_pool -> prot_Q00526  (extracellular)
   Genes: CDK3

900. draw_prot_Q00532
   41.6709 prot_pool -> prot_Q00532  (extracellular)
   Genes: CDKL1

901. draw_prot_Q00534
   36.938 prot_pool -> prot_Q00534  (extracellular)
   Genes: CDK6

902. draw_prot_Q00535
   33.3041 prot_pool -> prot_Q00535  (extracellular)
   Genes: CDK5

903. draw_prot_Q00536
   55.7152 prot_pool -> prot_Q00536  (extracellular)
   Genes: CDK16

904. draw_prot_Q00537
   59.5817 prot_pool -> prot_Q00537  (extracellular)
   Genes: CDK17

905. draw_prot_Q00796
   38.3242 prot_pool -> prot_Q00796  (extracellular)
   Genes: SORD

906. draw_prot_Q00973
   58.882 prot_pool -> prot_Q00973  (extracellular)
   Genes: B4GALNT1

907. draw_prot_Q01415
   50.3779 prot_pool -> prot_Q01415  (extracellular)
   Genes: GALK2

908. draw_prot_Q01432
   88.8115 prot_pool -> prot_Q01432  (extracellular)
   Genes: AMPD3

909. draw_prot_Q01433
   100.687 prot_pool -> prot_Q01433  (extracellular)
   Genes: AMPD2

910. draw_prot_Q01469
   15.1642 prot_pool -> prot_Q01469  (extracellular)
   Genes: FABP5

911. draw_prot_Q01581
   57.2931 prot_pool -> prot_Q01581  (extracellular)
   Genes: HMGCS1

912. draw_prot_Q01813
   85.5953 prot_pool -> prot_Q01813  (extracellular)
   Genes: PFKP

913. draw_prot_Q01968
   104.204 prot_pool -> prot_Q01968  (extracellular)
   Genes: OCRL

914. draw_prot_Q01970
   138.798 prot_pool -> prot_Q01970  (extracellular)
   Genes: PLCB3

915. draw_prot_Q01973
   104.282 prot_pool -> prot_Q01973  (extracellular)
   Genes: ROR1

916. draw_prot_Q02083
   40.0657 prot_pool -> prot_Q02083  (extracellular)
   Genes: NAAA

917. draw_prot_Q02127
   42.8669 prot_pool -> prot_Q02127  (extracellular)
   Genes: DHODH

918. draw_prot_Q02156
   83.673 prot_pool -> prot_Q02156  (extracellular)
   Genes: PRKCE

919. draw_prot_Q02218
   115.934 prot_pool -> prot_Q02218  (extracellular)
   Genes: OGDH

920. draw_prot_Q02252
   57.8392 prot_pool -> prot_Q02252  (extracellular)
   Genes: ALDH6A1

921. draw_prot_Q02318
   60.2343 prot_pool -> prot_Q02318  (extracellular)
   Genes: CYP27A1

922. draw_prot_Q02338
   38.1568 prot_pool -> prot_Q02338  (extracellular)
   Genes: BDH1

923. draw_prot_Q02742
   49.7984 prot_pool -> prot_Q02742  (extracellular)
   Genes: GCNT1

924. draw_prot_Q02750
   43.4387 prot_pool -> prot_Q02750  (extracellular)
   Genes: MAP2K1

925. draw_prot_Q02779
   103.694 prot_pool -> prot_Q02779  (extracellular)
   Genes: MAP3K10

926. draw_prot_Q02809
   83.5493 prot_pool -> prot_Q02809  (extracellular)
   Genes: PLOD1

927. draw_prot_Q03154
   45.8846 prot_pool -> prot_Q03154  (extracellular)
   Genes: ACY1

928. draw_prot_Q03164
   431.762 prot_pool -> prot_Q03164  (extracellular)
   Genes: KMT2A

929. draw_prot_Q03393
   16.3855 prot_pool -> prot_Q03393  (extracellular)
   Genes: PTS

930. draw_prot_Q03426
   42.4506 prot_pool -> prot_Q03426  (extracellular)
   Genes: MVK

931. draw_prot_Q04446
   80.4731 prot_pool -> prot_Q04446  (extracellular)
   Genes: GBE1

932. draw_prot_Q04760
   20.7775 prot_pool -> prot_Q04760  (extracellular)
   Genes: GLO1

933. draw_prot_Q04771
   57.1524 prot_pool -> prot_Q04771  (extracellular)
   Genes: ACVR1

934. draw_prot_Q04828
   36.788 prot_pool -> prot_Q04828  (extracellular)
   Genes: AKR1C1

935. draw_prot_Q04912
   152.271 prot_pool -> prot_Q04912  (extracellular)
   Genes: MST1R

936. draw_prot_Q05193
   97.4075 prot_pool -> prot_Q05193  (extracellular)
   Genes: DNM1

937. draw_prot_Q05209
   88.1056 prot_pool -> prot_Q05209  (extracellular)
   Genes: PTPN12

938. draw_prot_Q05397
   119.232 prot_pool -> prot_Q05397  (extracellular)
   Genes: PTK2

939. draw_prot_Q05469
   116.597 prot_pool -> prot_Q05469  (extracellular)
   Genes: LIPE

940. draw_prot_Q05513
   67.6594 prot_pool -> prot_Q05513  (extracellular)
   Genes: PRKCZ

941. draw_prot_Q05639
   50.4696 prot_pool -> prot_Q05639  (extracellular)
   Genes: EEF1A2

942. draw_prot_Q05655
   77.5041 prot_pool -> prot_Q05655  (extracellular)
   Genes: PRKCD

943. draw_prot_Q05923
   34.3995 prot_pool -> prot_Q05923  (extracellular)
   Genes: DUSP2

944. draw_prot_Q05932
   64.6087 prot_pool -> prot_Q05932  (extracellular)
   Genes: FPGS

945. draw_prot_Q05D32
   52.9982 prot_pool -> prot_Q05D32  (extracellular)
   Genes: CTDSPL2

946. draw_prot_Q06055
   14.6371 prot_pool -> prot_Q06055  (extracellular)
   Genes: ATP5MC2

947. draw_prot_Q06124
   68.4355 prot_pool -> prot_Q06124  (extracellular)
   Genes: PTPN11

948. draw_prot_Q06136
   36.1868 prot_pool -> prot_Q06136  (extracellular)
   Genes: KDSR

949. draw_prot_Q06203
   57.3983 prot_pool -> prot_Q06203  (extracellular)
   Genes: PPAT

950. draw_prot_Q06210
   78.8056 prot_pool -> prot_Q06210  (extracellular)
   Genes: GFPT1

951. draw_prot_Q06418
   96.9047 prot_pool -> prot_Q06418  (extracellular)
   Genes: TYRO3

952. draw_prot_Q06830
   22.1101 prot_pool -> prot_Q06830  (extracellular)
   Genes: PRDX1

953. draw_prot_Q07002
   54.1796 prot_pool -> prot_Q07002  (extracellular)
   Genes: CDK18

954. draw_prot_Q07326
   24.8893 prot_pool -> prot_Q07326  (extracellular)
   Genes: PIGF

955. draw_prot_Q07864
   261.516 prot_pool -> prot_Q07864  (extracellular)
   Genes: POLE

956. draw_prot_Q07912
   114.568 prot_pool -> prot_Q07912  (extracellular)
   Genes: TNK2

957. draw_prot_Q07973
   58.8747 prot_pool -> prot_Q07973  (extracellular)
   Genes: CYP24A1

958. draw_prot_Q08209
   58.6873 prot_pool -> prot_Q08209  (extracellular)
   Genes: PPP3CA

959. draw_prot_Q08257
   35.2062 prot_pool -> prot_Q08257  (extracellular)
   Genes: CRYZ

960. draw_prot_Q08345
   101.127 prot_pool -> prot_Q08345  (extracellular)
   Genes: DDR1

961. draw_prot_Q08426
   79.4942 prot_pool -> prot_Q08426  (extracellular)
   Genes: EHHADH

962. draw_prot_Q08477
   59.8464 prot_pool -> prot_Q08477  (extracellular)
   Genes: CYP4F3

963. draw_prot_Q08493
   79.9012 prot_pool -> prot_Q08493  (extracellular)
   Genes: PDE4C

964. draw_prot_Q08499
   91.1143 prot_pool -> prot_Q08499  (extracellular)
   Genes: PDE4D

965. draw_prot_Q09013
   69.3847 prot_pool -> prot_Q09013  (extracellular)
   Genes: DMPK

966. draw_prot_Q09327
   61.3124 prot_pool -> prot_Q09327  (extracellular)
   Genes: MGAT3

967. draw_prot_Q09328
   84.5418 prot_pool -> prot_Q09328  (extracellular)
   Genes: MGAT5

968. draw_prot_Q0VAA5
   34.777 prot_pool -> prot_Q0VAA5  (extracellular)
   Genes: PLCXD2

969. draw_prot_Q10469
   51.5498 prot_pool -> prot_Q10469  (extracellular)
   Genes: MGAT2

970. draw_prot_Q10471
   64.7322 prot_pool -> prot_Q10471  (extracellular)
   Genes: GALNT2

971. draw_prot_Q10472
   64.2183 prot_pool -> prot_Q10472  (extracellular)
   Genes: GALNT1

972. draw_prot_Q10586
   34.3488 prot_pool -> prot_Q10586  (extracellular)
   Genes: DBP

973. draw_prot_Q10713
   58.2524 prot_pool -> prot_Q10713  (extracellular)
   Genes: PMPCA

974. draw_prot_Q10981
   39.0168 prot_pool -> prot_Q10981  (extracellular)
   Genes: FUT2

975. draw_prot_Q11201
   39.0746 prot_pool -> prot_Q11201  (extracellular)
   Genes: ST3GAL1

976. draw_prot_Q11203
   42.1705 prot_pool -> prot_Q11203  (extracellular)
   Genes: ST3GAL3

977. draw_prot_Q11206
   38.0451 prot_pool -> prot_Q11206  (extracellular)
   Genes: ST3GAL4

978. draw_prot_Q12769
   162.12 prot_pool -> prot_Q12769  (extracellular)
   Genes: NUP160

979. draw_prot_Q12851
   91.5553 prot_pool -> prot_Q12851  (extracellular)
   Genes: MAP4K2

980. draw_prot_Q12852
   93.2187 prot_pool -> prot_Q12852  (extracellular)
   Genes: MAP3K12

981. draw_prot_Q12882
   111.4 prot_pool -> prot_Q12882  (extracellular)
   Genes: DPYD

982. draw_prot_Q12887
   48.9098 prot_pool -> prot_Q12887  (extracellular)
   Genes: COX10

983. draw_prot_Q12891
   53.8596 prot_pool -> prot_Q12891  (extracellular)
   Genes: HYAL2

984. draw_prot_Q12913
   145.94 prot_pool -> prot_Q12913  (extracellular)
   Genes: PTPRJ

985. draw_prot_Q12923
   276.903 prot_pool -> prot_Q12923  (extracellular)
   Genes: PTPN13

986. draw_prot_Q12974
   19.127 prot_pool -> prot_Q12974  (extracellular)
   Genes: PTP4A2

987. draw_prot_Q13011
   35.8159 prot_pool -> prot_Q13011  (extracellular)
   Genes: ECH1

988. draw_prot_Q13043
   55.6296 prot_pool -> prot_Q13043  (extracellular)
   Genes: STK4

989. draw_prot_Q13057
   62.3284 prot_pool -> prot_Q13057  (extracellular)
   Genes: COASY

990. draw_prot_Q13087
   58.2056 prot_pool -> prot_Q13087  (extracellular)
   Genes: PDIA2

991. draw_prot_Q13115
   42.9529 prot_pool -> prot_Q13115  (extracellular)
   Genes: DUSP4

992. draw_prot_Q13123
   65.6016 prot_pool -> prot_Q13123  (extracellular)
   Genes: IK

993. draw_prot_Q13126
   31.2357 prot_pool -> prot_Q13126  (extracellular)
   Genes: MTAP

994. draw_prot_Q13131
   64.0088 prot_pool -> prot_Q13131  (extracellular)
   Genes: PRKAA1

995. draw_prot_Q13153
   60.6463 prot_pool -> prot_Q13153  (extracellular)
   Genes: PAK1

996. draw_prot_Q13163
   50.1113 prot_pool -> prot_Q13163  (extracellular)
   Genes: MAP2K5

997. draw_prot_Q13164
   88.3862 prot_pool -> prot_Q13164  (extracellular)
   Genes: MAPK7

998. draw_prot_Q13177
   58.042 prot_pool -> prot_Q13177  (extracellular)
   Genes: PAK2

999. draw_prot_Q13188
   56.3006 prot_pool -> prot_Q13188  (extracellular)
   Genes: STK3

1000. draw_prot_Q13202
   65.8267 prot_pool -> prot_Q13202  (extracellular)
   Genes: DUSP8

1001. draw_prot_Q13232
   19.0149 prot_pool -> prot_Q13232  (extracellular)
   Genes: NME3

1002. draw_prot_Q13233
   164.469 prot_pool -> prot_Q13233  (extracellular)
   Genes: MAP3K1

1003. draw_prot_Q13268
   29.9263 prot_pool -> prot_Q13268  (extracellular)
   Genes: DHRS2

1004. draw_prot_Q13308
   118.391 prot_pool -> prot_Q13308  (extracellular)
   Genes: PTK7

1005. draw_prot_Q13315
   350.684 prot_pool -> prot_Q13315  (extracellular)
   Genes: ATM

1006. draw_prot_Q13363
   47.535 prot_pool -> prot_Q13363  (extracellular)
   Genes: CTBP1

1007. draw_prot_Q13370
   124.333 prot_pool -> prot_Q13370  (extracellular)
   Genes: PDE3B

1008. draw_prot_Q13393
   124.183 prot_pool -> prot_Q13393  (extracellular)
   Genes: PLD1

1009. draw_prot_Q13418
   51.4189 prot_pool -> prot_Q13418  (extracellular)
   Genes: ILK

1010. draw_prot_Q13423
   113.895 prot_pool -> prot_Q13423  (extracellular)
   Genes: NNT

1011. draw_prot_Q13464
   158.173 prot_pool -> prot_Q13464  (extracellular)
   Genes: ROCK1

1012. draw_prot_Q13470
   72.4676 prot_pool -> prot_Q13470  (extracellular)
   Genes: TNK1

1013. draw_prot_Q13488
   92.9674 prot_pool -> prot_Q13488  (extracellular)
   Genes: TCIRG1

1014. draw_prot_Q13496
   69.9311 prot_pool -> prot_Q13496  (extracellular)
   Genes: MTM1

1015. draw_prot_Q13510
   44.6591 prot_pool -> prot_Q13510  (extracellular)
   Genes: ASAH1

1016. draw_prot_Q13523
   116.986 prot_pool -> prot_Q13523  (extracellular)
   Genes: PRP4K

1017. draw_prot_Q13535
   301.364 prot_pool -> prot_Q13535  (extracellular)
   Genes: ATR

1018. draw_prot_Q13546
   75.9301 prot_pool -> prot_Q13546  (extracellular)
   Genes: RIPK1

1019. draw_prot_Q13555
   62.6086 prot_pool -> prot_Q13555  (extracellular)
   Genes: CAMK2G

1020. draw_prot_Q13557
   56.3688 prot_pool -> prot_Q13557  (extracellular)
   Genes: CAMK2D

1021. draw_prot_Q13564
   60.2457 prot_pool -> prot_Q13564  (extracellular)
   Genes: NAE1

1022. draw_prot_Q13572
   45.6207 prot_pool -> prot_Q13572  (extracellular)
   Genes: ITPK1

1023. draw_prot_Q13574
   124.128 prot_pool -> prot_Q13574  (extracellular)
   Genes: DGKZ

1024. draw_prot_Q13613
   74.6771 prot_pool -> prot_Q13613  (extracellular)
   Genes: MTMR1

1025. draw_prot_Q13614
   73.3805 prot_pool -> prot_Q13614  (extracellular)
   Genes: MTMR2

1026. draw_prot_Q13615
   133.618 prot_pool -> prot_Q13615  (extracellular)
   Genes: MTMR3

1027. draw_prot_Q13627
   85.5831 prot_pool -> prot_Q13627  (extracellular)
   Genes: DYRK1A

1028. draw_prot_Q13630
   35.8922 prot_pool -> prot_Q13630  (extracellular)
   Genes: GFUS

1029. draw_prot_Q13705
   57.7234 prot_pool -> prot_Q13705  (extracellular)
   Genes: ACVR2B

1030. draw_prot_Q13724
   91.917 prot_pool -> prot_Q13724  (extracellular)
   Genes: MOGS

1031. draw_prot_Q13825
   35.6084 prot_pool -> prot_Q13825  (extracellular)
   Genes: AUH

1032. draw_prot_Q13873
   115.2 prot_pool -> prot_Q13873  (extracellular)
   Genes: BMPR2

1033. draw_prot_Q13882
   51.8338 prot_pool -> prot_Q13882  (extracellular)
   Genes: PTK6

1034. draw_prot_Q13907
   26.3188 prot_pool -> prot_Q13907  (extracellular)
   Genes: IDI1

1035. draw_prot_Q13946
   55.5046 prot_pool -> prot_Q13946  (extracellular)
   Genes: PDE7A

1036. draw_prot_Q14004
   164.922 prot_pool -> prot_Q14004  (extracellular)
   Genes: CDK13

1037. draw_prot_Q14061
   6.91505 prot_pool -> prot_Q14061  (extracellular)
   Genes: COX17

1038. draw_prot_Q14164
   80.4616 prot_pool -> prot_Q14164  (extracellular)
   Genes: IKBKE

1039. draw_prot_Q14181
   65.9472 prot_pool -> prot_Q14181  (extracellular)
   Genes: POLA2

1040. draw_prot_Q14296
   61.1043 prot_pool -> prot_Q14296  (extracellular)
   Genes: FASTK

1041. draw_prot_Q14376
   38.2813 prot_pool -> prot_Q14376  (extracellular)
   Genes: GALE

1042. draw_prot_Q14435
   72.6095 prot_pool -> prot_Q14435  (extracellular)
   Genes: GALNT3

1043. draw_prot_Q14442
   21.0805 prot_pool -> prot_Q14442  (extracellular)
   Genes: PIGH

1044. draw_prot_Q14534
   63.9225 prot_pool -> prot_Q14534  (extracellular)
   Genes: SQLE

1045. draw_prot_Q14642
   47.819 prot_pool -> prot_Q14642  (extracellular)
   Genes: INPP5A

1046. draw_prot_Q14680
   74.6413 prot_pool -> prot_Q14680  (extracellular)
   Genes: MELK

1047. draw_prot_Q14693
   98.6634 prot_pool -> prot_Q14693  (extracellular)
   Genes: LPIN1

1048. draw_prot_Q14697
   106.873 prot_pool -> prot_Q14697  (extracellular)
   Genes: GANAB

1049. draw_prot_Q14739
   70.7025 prot_pool -> prot_Q14739  (extracellular)
   Genes: LBR

1050. draw_prot_Q14914
   35.8694 prot_pool -> prot_Q14914  (extracellular)
   Genes: PTGR1

1051. draw_prot_Q15005
   25.0026 prot_pool -> prot_Q15005  (extracellular)
   Genes: SPCS2

1052. draw_prot_Q15034
   117.187 prot_pool -> prot_Q15034  (extracellular)
   Genes: HERC3

1053. draw_prot_Q15046
   68.0473 prot_pool -> prot_Q15046  (extracellular)
   Genes: KARS1

1054. draw_prot_Q15047
   143.156 prot_pool -> prot_Q15047  (extracellular)
   Genes: SETDB1

1055. draw_prot_Q15054
   51.3997 prot_pool -> prot_Q15054  (extracellular)
   Genes: POLD3

1056. draw_prot_Q15067
   74.4228 prot_pool -> prot_Q15067  (extracellular)
   Genes: ACOX1

1057. draw_prot_Q15102
   25.7341 prot_pool -> prot_Q15102  (extracellular)
   Genes: PAFAH1B3

1058. draw_prot_Q15118
   49.2439 prot_pool -> prot_Q15118  (extracellular)
   Genes: PDK1

1059. draw_prot_Q15119
   46.1535 prot_pool -> prot_Q15119  (extracellular)
   Genes: PDK2

1060. draw_prot_Q15120
   46.9384 prot_pool -> prot_Q15120  (extracellular)
   Genes: PDK3

1061. draw_prot_Q15124
   62.2248 prot_pool -> prot_Q15124  (extracellular)
   Genes: PGM5

1062. draw_prot_Q15125
   26.3525 prot_pool -> prot_Q15125  (extracellular)
   Genes: EBP

1063. draw_prot_Q15126
   21.9947 prot_pool -> prot_Q15126  (extracellular)
   Genes: PMVK

1064. draw_prot_Q15131
   41.0377 prot_pool -> prot_Q15131  (extracellular)
   Genes: CDK10

1065. draw_prot_Q15147
   134.462 prot_pool -> prot_Q15147  (extracellular)
   Genes: PLCB4

1066. draw_prot_Q15165
   39.3965 prot_pool -> prot_Q15165  (extracellular)
   Genes: PON2

1067. draw_prot_Q15166
   39.607 prot_pool -> prot_Q15166  (extracellular)
   Genes: PON3

1068. draw_prot_Q15181
   32.6597 prot_pool -> prot_Q15181  (extracellular)
   Genes: PPA1

1069. draw_prot_Q15185
   18.6972 prot_pool -> prot_Q15185  (extracellular)
   Genes: PTGES3

1070. draw_prot_Q15208
   54.1896 prot_pool -> prot_Q15208  (extracellular)
   Genes: STK38

1071. draw_prot_Q15262
   162.101 prot_pool -> prot_Q15262  (extracellular)
   Genes: PTPRK

1072. draw_prot_Q15274
   30.8454 prot_pool -> prot_Q15274  (extracellular)
   Genes: QPRT

1073. draw_prot_Q15392
   60.1006 prot_pool -> prot_Q15392  (extracellular)
   Genes: DHCR24

1074. draw_prot_Q15418
   82.7222 prot_pool -> prot_Q15418  (extracellular)
   Genes: RPS6KA1

1075. draw_prot_Q15569
   67.6842 prot_pool -> prot_Q15569  (extracellular)
   Genes: TESK1

1076. draw_prot_Q15678
   135.26 prot_pool -> prot_Q15678  (extracellular)
   Genes: PTPN14

1077. draw_prot_Q15738
   41.8998 prot_pool -> prot_Q15738  (extracellular)
   Genes: NSDHL

1078. draw_prot_Q15746
   210.713 prot_pool -> prot_Q15746  (extracellular)
   Genes: MYLK

1079. draw_prot_Q15772
   354.287 prot_pool -> prot_Q15772  (extracellular)
   Genes: SPEG

1080. draw_prot_Q15800
   35.2152 prot_pool -> prot_Q15800  (extracellular)
   Genes: MSMO1

1081. draw_prot_Q15831
   48.6354 prot_pool -> prot_Q15831  (extracellular)
   Genes: STK11

1082. draw_prot_Q15910
   85.3624 prot_pool -> prot_Q15910  (extracellular)
   Genes: EZH2

1083. draw_prot_Q16134
   68.4947 prot_pool -> prot_Q16134  (extracellular)
   Genes: ETFDH

1084. draw_prot_Q16222
   58.7683 prot_pool -> prot_Q16222  (extracellular)
   Genes: UAP1

1085. draw_prot_Q16394
   86.254 prot_pool -> prot_Q16394  (extracellular)
   Genes: EXT1

1086. draw_prot_Q16512
   103.931 prot_pool -> prot_Q16512  (extracellular)
   Genes: PKN1

1087. draw_prot_Q16513
   112.034 prot_pool -> prot_Q16513  (extracellular)
   Genes: PKN2

1088. draw_prot_Q16539
   41.293 prot_pool -> prot_Q16539  (extracellular)
   Genes: MAPK14

1089. draw_prot_Q16584
   92.6877 prot_pool -> prot_Q16584  (extracellular)
   Genes: MAP3K11

1090. draw_prot_Q16595
   23.1349 prot_pool -> prot_Q16595  (extracellular)
   Genes: FXN

1091. draw_prot_Q16635
   33.4587 prot_pool -> prot_Q16635  (extracellular)
   Genes: TAFAZZIN

1092. draw_prot_Q16644
   42.9866 prot_pool -> prot_Q16644  (extracellular)
   Genes: MAPKAPK3

1093. draw_prot_Q16654
   46.4689 prot_pool -> prot_Q16654  (extracellular)
   Genes: PDK4

1094. draw_prot_Q16659
   82.68 prot_pool -> prot_Q16659  (extracellular)
   Genes: MAPK6

1095. draw_prot_Q16667
   23.8049 prot_pool -> prot_Q16667  (extracellular)
   Genes: CDKN3

1096. draw_prot_Q16678
   60.8455 prot_pool -> prot_Q16678  (extracellular)
   Genes: CYP1B1

1097. draw_prot_Q16690
   42.047 prot_pool -> prot_Q16690  (extracellular)
   Genes: DUSP5

1098. draw_prot_Q16698
   36.0673 prot_pool -> prot_Q16698  (extracellular)
   Genes: DECR1

1099. draw_prot_Q16706
   131.139 prot_pool -> prot_Q16706  (extracellular)
   Genes: MAN2A1

1100. draw_prot_Q16718
   13.4585 prot_pool -> prot_Q16718  (extracellular)
   Genes: NDUFA5

1101. draw_prot_Q16719
   52.351 prot_pool -> prot_Q16719  (extracellular)
   Genes: KYNU

1102. draw_prot_Q16739
   44.8533 prot_pool -> prot_Q16739  (extracellular)
   Genes: UGCG

1103. draw_prot_Q16760
   134.525 prot_pool -> prot_Q16760  (extracellular)
   Genes: DGKD

1104. draw_prot_Q16762
   33.4286 prot_pool -> prot_Q16762  (extracellular)
   Genes: TST

1105. draw_prot_Q16773
   47.8746 prot_pool -> prot_Q16773  (extracellular)
   Genes: KYAT1

1106. draw_prot_Q16774
   21.7254 prot_pool -> prot_Q16774  (extracellular)
   Genes: GUK1

1107. draw_prot_Q16775
   33.8055 prot_pool -> prot_Q16775  (extracellular)
   Genes: HAGH

1108. draw_prot_Q16790
   49.6976 prot_pool -> prot_Q16790  (extracellular)
   Genes: CA9

1109. draw_prot_Q16795
   42.5092 prot_pool -> prot_Q16795  (extracellular)
   Genes: NDUFA9

1110. draw_prot_Q16798
   67.0678 prot_pool -> prot_Q16798  (extracellular)
   Genes: ME3

1111. draw_prot_Q16822
   70.7295 prot_pool -> prot_Q16822  (extracellular)
   Genes: PCK2

1112. draw_prot_Q16825
   133.28 prot_pool -> prot_Q16825  (extracellular)
   Genes: PTPN21

1113. draw_prot_Q16827
   138.342 prot_pool -> prot_Q16827  (extracellular)
   Genes: PTPRO

1114. draw_prot_Q16828
   42.3194 prot_pool -> prot_Q16828  (extracellular)
   Genes: DUSP6

1115. draw_prot_Q16829
   44.9562 prot_pool -> prot_Q16829  (extracellular)
   Genes: DUSP7

1116. draw_prot_Q16831
   33.934 prot_pool -> prot_Q16831  (extracellular)
   Genes: UPP1

1117. draw_prot_Q16836
   34.2931 prot_pool -> prot_Q16836  (extracellular)
   Genes: HADH

1118. draw_prot_Q16842
   40.1724 prot_pool -> prot_Q16842  (extracellular)
   Genes: ST3GAL2

1119. draw_prot_Q16850
   56.8052 prot_pool -> prot_Q16850  (extracellular)
   Genes: CYP51A1

1120. draw_prot_Q16851
   56.9396 prot_pool -> prot_Q16851  (extracellular)
   Genes: UGP2

1121. draw_prot_Q16854
   32.0555 prot_pool -> prot_Q16854  (extracellular)
   Genes: DGUOK

1122. draw_prot_Q16864
   13.3701 prot_pool -> prot_Q16864  (extracellular)
   Genes: ATP6V1F

1123. draw_prot_Q16873
   16.5666 prot_pool -> prot_Q16873  (extracellular)
   Genes: LTC4S

1124. draw_prot_Q16875
   59.6086 prot_pool -> prot_Q16875  (extracellular)
   Genes: PFKFB3

1125. draw_prot_Q16877
   54.0393 prot_pool -> prot_Q16877  (extracellular)
   Genes: PFKFB4

1126. draw_prot_Q16878
   22.9716 prot_pool -> prot_Q16878  (extracellular)
   Genes: CDO1

1127. draw_prot_Q16880
   61.4371 prot_pool -> prot_Q16880  (extracellular)
   Genes: UGT8

1128. draw_prot_Q16881
   70.9052 prot_pool -> prot_Q16881  (extracellular)
   Genes: TXNRD1

1129. draw_prot_Q2M2I8
   103.884 prot_pool -> prot_Q2M2I8  (extracellular)
   Genes: AAK1

1130. draw_prot_Q2TAA5
   55.6504 prot_pool -> prot_Q2TAA5  (extracellular)
   Genes: ALG11

1131. draw_prot_Q2TB90
   102.544 prot_pool -> prot_Q2TB90  (extracellular)
   Genes: HKDC1

1132. draw_prot_Q32M88
   80.6543 prot_pool -> prot_Q32M88  (extracellular)
   Genes: PGGHG

1133. draw_prot_Q32NB8
   62.7298 prot_pool -> prot_Q32NB8  (extracellular)
   Genes: PGS1

1134. draw_prot_Q38SD2
   225.391 prot_pool -> prot_Q38SD2  (extracellular)
   Genes: LRRK1

1135. draw_prot_Q3KQV9
   57.0298 prot_pool -> prot_Q3KQV9  (extracellular)
   Genes: UAP1L1

1136. draw_prot_Q3LIE5
   39.5289 prot_pool -> prot_Q3LIE5  (extracellular)
   Genes: ADPRM

1137. draw_prot_Q3LXA3
   58.9469 prot_pool -> prot_Q3LXA3  (extracellular)
   Genes: TKFC

1138. draw_prot_Q495W5
   55.8158 prot_pool -> prot_Q495W5  (extracellular)
   Genes: POFUT4

1139. draw_prot_Q4FZB7
   99.186 prot_pool -> prot_Q4FZB7  (extracellular)
   Genes: KMT5B

1140. draw_prot_Q4G0N4
   49.4325 prot_pool -> prot_Q4G0N4  (extracellular)
   Genes: NADK2

1141. draw_prot_Q4G0W2
   18.324 prot_pool -> prot_Q4G0W2  (extracellular)
   Genes: DUSP28

1142. draw_prot_Q4G176
   64.1295 prot_pool -> prot_Q4G176  (extracellular)
   Genes: ACSF3

1143. draw_prot_Q4KWH8
   189.221 prot_pool -> prot_Q4KWH8  (extracellular)
   Genes: PLCH1

1144. draw_prot_Q4L235
   122.596 prot_pool -> prot_Q4L235  (extracellular)
   Genes: AASDH

1145. draw_prot_Q4LE39
   147.808 prot_pool -> prot_Q4LE39  (extracellular)
   Genes: ARID4B

1146. draw_prot_Q53EU6
   48.7047 prot_pool -> prot_Q53EU6  (extracellular)
   Genes: GPAT3

1147. draw_prot_Q53FZ2
   66.152 prot_pool -> prot_Q53FZ2  (extracellular)
   Genes: ACSM3

1148. draw_prot_Q53GQ0
   34.3238 prot_pool -> prot_Q53GQ0  (extracellular)
   Genes: HSD17B12

1149. draw_prot_Q53H12
   47.1366 prot_pool -> prot_Q53H12  (extracellular)
   Genes: AGK

1150. draw_prot_Q53H47
   78.0331 prot_pool -> prot_Q53H47  (extracellular)
   Genes: SETMAR

1151. draw_prot_Q53H96
   28.6631 prot_pool -> prot_Q53H96  (extracellular)
   Genes: PYCR3

1152. draw_prot_Q56NI9
   68.3062 prot_pool -> prot_Q56NI9  (extracellular)
   Genes: ESCO2

1153. draw_prot_Q5BKT4
   55.6054 prot_pool -> prot_Q5BKT4  (extracellular)
   Genes: ALG10

1154. draw_prot_Q5EBM0
   49.4477 prot_pool -> prot_Q5EBM0  (extracellular)
   Genes: CMPK2

1155. draw_prot_Q5FWF5
   94.9817 prot_pool -> prot_Q5FWF5  (extracellular)
   Genes: ESCO1

1156. draw_prot_Q5H8A4
   108.172 prot_pool -> prot_Q5H8A4  (extracellular)
   Genes: PIGG

1157. draw_prot_Q5HYK3
   37.1401 prot_pool -> prot_Q5HYK3  (extracellular)
   Genes: COQ5

1158. draw_prot_Q5I7T1
   55.4472 prot_pool -> prot_Q5I7T1  (extracellular)
   Genes: ALG10B

1159. draw_prot_Q5JPH6
   58.6882 prot_pool -> prot_Q5JPH6  (extracellular)
   Genes: EARS2

1160. draw_prot_Q5JRA6
   213.7 prot_pool -> prot_Q5JRA6  (extracellular)
   Genes: MIA3

1161. draw_prot_Q5K4L6
   78.6437 prot_pool -> prot_Q5K4L6  (extracellular)
   Genes: SLC27A3

1162. draw_prot_Q5KSL6
   141.828 prot_pool -> prot_Q5KSL6  (extracellular)
   Genes: DGKK

1163. draw_prot_Q5QJU3
   31.3089 prot_pool -> prot_Q5QJU3  (extracellular)
   Genes: ACER2

1164. draw_prot_Q5SGD2
   41.0526 prot_pool -> prot_Q5SGD2  (extracellular)
   Genes: PPM1L

1165. draw_prot_Q5SRE5
   196.042 prot_pool -> prot_Q5SRE5  (extracellular)
   Genes: NUP188